One subsystem of AGORA2 Kytococcus sedentarius DSM 20547, a genome-scale metabolic model of Kytococcus sedentarius DSM 20547, version 2.01: 4 reactions and 4 genes.
Reactions are grouped by the subsystem they have in other AGORA2 strains.

- L-Aspartate 4-semialdehyde + Pyruvate <=> 4-hydroxy-tetrahydrodipicolinate + Water + proton in the cytoplasm. 4-hydroxy-tetrahydrodipicolinate synthase, encoded by 478801.5.73.peg.
- 4-hydroxy-tetrahydrodipicolinate + proton + Nicotinamide adenine dinucleotide - reduced <=> Water + Nicotinamide adenine dinucleotide + 2,3,4,5-Tetrahydrodipicolinate in the cytoplasm. 4-hydroxy-tetrahydrodipicolinate reductase, encoded by 478801.5.74.peg.
- N2-Acetyl-L-aminoadipyl-delta-phosphate + Nicotinamide adenine dinucleotide phosphate - reduced => N2-Acetyl-L-aminoadipate semialdehyde + Nicotinamide adenine dinucleotide phosphate + hydrogenphosphate in the cytoplasm. Lysine biosynthesis AAA pathway 2/AcetylCoA to Lysine, encoded by g.1725.peg.885.
- L-2-Amino-6-oxopimelate => Water + proton + 2,3,4,5-Tetrahydrodipicolinate in the cytoplasm. L-2-Amino-6-oxopimelate conversion to 2,3,4,5-Tetrahydrodipicolinate (spontaneous), encoded by 478801.5.72_12.peg.

Genes: 478801.5.74.peg, 478801.5.73.peg, g.1725.peg.885, 478801.5.72_12.peg

Subsystem: Lysine metabolism